One subsystem of AGORA2 Staphylococcus aureus subsp aureus CBD 635, a genome-scale metabolic model of Staphylococcus aureus subsp aureus CBD 635, version 2.01: 24 reactions and 25 genes.

1. 5-deoxyadenosine nuclosidase
   5-Deoxyadenosine + H2O → 5-deoxyribose + Adenine  (cytosol)

2. acetylornithine transaminase, EC 2.6.1.11
   N(2)-acetyl-L-ornithine + 2-Oxoglutarate ⇌ 2-acetamido-5-oxopentanoate + L-glutamate  (cytosol)
   Genes: 1331008.3.1460_7.peg

3. ornithine transacetylase, EC 2.3.1.35
   N(2)-acetyl-L-ornithine + L-glutamate ⇌ N-acetyl-L-glutamate(2-) + Ornithine  (cytosol)
   Genes: 1331008.3.1116_17.peg

4. acetylglutamate kinase, EC 2.7.2.8
   N-acetyl-L-glutamate(2-) + ATP → N-acetyl-L-gamma-glutamyl phosphate(3-) + ADP  (cytosol)
   Genes: 1331008.3.1459_19_1.peg

5. ornithine transaminase, EC 2.6.1.13
   2-Oxoglutarate + Ornithine → L-Glutamate 5-semialdehyde + L-glutamate  (cytosol)
   Genes: L230_RS22165

6. Adenosylmethionine Decarboxylase, EC 4.1.1.50
   S-Adenosyl-L-methionine + H+ → S-Adenosylmethioninamine + CO2  (cytosol)

7. allophanate hydrolase, EC 3.5.1.54
   Allophanate + H2O + 3 H+ → 2 CO2 + 2 Ammonium  (cytosol)
   Genes: (L230_RS21065 or L230_RS24490) and (L230_RS21060 or L230_RS24485)

8. amidase, EC 3.5.1.4
   4-Guanidinobutanamide + H2O → 4-Guanidinobutanoate + Ammonium  (cytosol)
   Genes: L230_RS20400

9. amidase, EC 3.5.1.4
   H2O + 2-Phenylacetamide → Ammonium + phenylacetate  (cytosol)
   Genes: L230_RS20400

10. amidase, EC 3.5.1.4
   Acetamide + H2O → Acetate + Ammonium  (cytosol)
   Genes: L230_RS20400

11. amidase, EC 3.5.1.4
   Acrylamide + H2O → acrylate + Ammonium  (cytosol)
   Genes: L230_RS20400

12. Arginine deiminase, EC 3.5.3.6
   L-arginine + H2O → L-citrulline + Ammonium  (cytosol)
   Genes: L230_RS18960

13. arginine decarboxylase, EC 4.1.1.19
   L-arginine + H+ → agmatinium(2+) + CO2  (cytosol)
   Genes: L230_RS21720

14. agmatinase, EC 3.5.3.11
   agmatinium(2+) + H2O → Putrescine + Urea  (cytosol)

15. urease, EC 3.5.1.5
   H2O + 2 H+ + Urea → CO2 + 2 Ammonium  (cytosol)
   Genes: (L230_RS16455 and L230_RS16450 and L230_RS16445) or (L230_RS16465 and L230_RS16460 and L230_RS16475 and L230_RS16470)

16. Carbamate kinase, EC 2.7.2.2
   ATP + CO2 + Ammonium ⇌ ADP + Carbamoyl phosphate + 2 H+  (cytosol)
   Genes: L230_RS26590 or L230_RS18945

17. L-Erythro-4-Hydroxyglutamate:2-Oxoglutarate Aminotransferase, EC 2.6.1.1
   2-Oxoglutarate + erythro-4-hydroxy-L-glutamate(1-) → 4-hydroxy-2-oxoglutarate(2-) + L-glutamate  (cytosol)
   Genes: L230_RS20465

18. methylthioadenosine nucleosidase, EC 3.2.2.16
   5-Methylthioadenosine + H2O → 5-Methylthio-D-ribose + Adenine  (cytosol)
   Genes: L230_RS21105 and L230_RS21105

19. Nitric Oxide Synthase (Intermediate Forming), EC 1.14.13.39
   L-arginine + H+ + NADPH + O2 → H2O + NADP+ + N-(omega)-Hydroxyarginine  (cytosol)
   Genes: L230_RS20575

20. N-(omega)-Hydroxyarginine,NADPH:oxygen oxidoreductase (nitric-oxide-forming), EC 1.14.13.165
   NADPH + 2 N-(omega)-Hydroxyarginine + 2 O2 → 2 L-citrulline + 2 H2O + H+ + NADP+ + 2 Nitric oxide  (cytosol)
   Genes: L230_RS20575

21. L-ProlineNADP+ 5-oxidoreductase, EC 1.5.1.2
   NADP+ + L-proline ⇌ 1-Pyrroline-5-carboxylate + 2 H+ + NADPH  (cytosol)
   Genes: L230_RS21580

22. L-ProlineNAD+ 5-Oxidoreductase, EC 1.5.1.2, 1.5.99.8
   NAD+ + L-proline → 1-Pyrroline-5-carboxylate + 2 H+ + NADH  (cytosol)
   Genes: L230_RS21580

23. Proline Dehydrogenase, EC 1.5.-.-, 1.5.99.8
   FAD + L-proline → 1-Pyrroline-5-carboxylate + FADH2 + H+  (cytosol)
   Genes: L230_RS15035

24. Proline dehydrogenase (trans-4-Hydroxy-L-proline), EC 1.5.99.8
   trans-4-hydroxy-L-proline + FAD ⇌ L-1-Pyrroline-3-hydroxy-5-carboxylate + FADH2 + H+  (cytosol)
   Genes: L230_RS15035

Subsystem: Arginine and proline metabolism